One subsystem of EMBL GEMs Gardnerella vaginalis 409 05, a genome-scale metabolic model of Gardnerella vaginalis 409 05: 3 reactions.
The model file names no subsystems; reactions are grouped by the subsystem or pathway that their identifiers have in BiGG, VMH, KEGG or MetaCyc, so a group may be only a fragment of its pathway.

1. 2-oxobutanoate transport via diffusion (extracellular to periplasm)
   2-Oxobutanoate [extracellular space] <-> 2-Oxobutanoate [periplasm]

2. 3OXOADPt LPAREN ex RPAREN
   3-Oxoadipate [extracellular space] <-> 3-Oxoadipate [periplasm]

3. 4-hydroxyphenylacetate transport via diffusion (extracellular to periplasm)
   4-Hydroxyphenylacetate [extracellular space] <-> 4-Hydroxyphenylacetate [periplasm]

Subsystem: Transport, Outer Membrane